One subsystem of all_models_refined (auz107/DS_Lab), a genome-scale metabolic model of Plasmodium falciparum: 3 reactions and 5 genes.

1. GLYCL_mt
   Glycine + NAD+ + 5 6 7 8 Tetrahydrofolate → CO2 + 5 10 Methylenetetrahydrofolate + Nicotinamide adenine dinucleotide reduced + Ammonium  (mitochondrion)
   Genes: (PF13_0345) and ((PF08_0066) or (PFL1550w))

2. glycine-tRNA_ligase, EC 6.1.1.14
   ATP + Glycine + tRNA_Gly → AMP + Glycyl tRNA Gly + Diphosphate  (cytosol)
   Genes: PF14_0198

3. PSP_Lp
   H2O + O Phospho L serine → Phosphate + L_Serine  (cytosol)
   Genes: PFI0880c

Genes: PF13_0345, PF08_0066, PFL1550w, PF14_0198, PFI0880c

Subsystem: AminoAcids GlySerMetabolism